Ascorbate and aldarate metabolism in an organism or community that the file does not name
Subsystem of BPE_RA6 (Devlin-Moyer/macaw), a genome-scale metabolic model of an organism or community that the file does not name. It holds 8 reactions and 9 genes.

- Oxygen + 2 Ascorbate ⇌ 2 H2O + 2 Dehydroascorbate in the system. L-ascorbate:oxygen oxidoreductase (EC 1.10.3.3), encoded by BP3315.
- 2-Dehydro-3-deoxy-L-arabinonate ⇌ H2O + 2,5-Dioxopentanoate in the system. 2-Dehydro-3-deoxy-L-arabinonate hydro-lyase (EC 4.2.1.43), encoded by BP0644.
- 2 H2O + NAD+ + D-Glucuronolactone ⇌ NADH + H+ + D-Glucarate in the system. D-Glucuronolactone:NAD+ oxidoreductase (EC 1.2.1.3), encoded by BP2157 or BP0465 or BP0919.
- D-Galactarate ⇌ H2O + 5-Dehydro-4-deoxy-D-glucarate in the system. galactarate hydro-lyase (5-dehydro-4-deoxy-D-glucarate-forming) (EC 4.2.1.42), encoded by BP1161 or BP1359.
- 5-Dehydro-4-deoxy-D-glucarate ⇌ Pyruvate + 2-Hydroxy-3-oxopropanoate in the system. 5-Dehydro-4-deoxy-D-glucarate tartronate-semialdehyde-lyase (EC 4.1.2.20), encoded by BP2774.
- Pyruvate + 2-Hydroxy-3-oxopropanoate ⇌ 2-Dehydro-3-deoxy-D-glucarate in the system. rxn02346 (EC 4.1.2.20), encoded by BP2774.
- D-Galactaro-1,5-lactone → D-Galactaro-1,4-lactone in the system. D-galactarolactone 4,5-acylmutase (EC 5.4.1.4), encoded by BP1159.
- D-Galactaro-1,4-lactone → 5-Dehydro-4-deoxy-D-glucarate in the system. D-galactaro-1,4-lactone lyase (ring-opening) (EC 5.5.1.27), encoded by BP1161 or BP1359.